Path2Models BMID000000140334: Novobiocin biosynthesis
Organism: Gluconacetobacter xylinus (strain NBRC 3288 / BCRC 11682 / LMG 1693)
2 reactions and 5 genes.
The model assigns no subsystems; reactions are grouped by the KEGG pathway of their KEGG reaction, so a group may be only a fragment of its pathway. Arrows are two-way because the pipeline did not curate directions.

1. L-tyrosine:2-oxoglutarate aminotransferase, EC 2.6.1.1, 2.6.1.5, 2.6.1.57, 2.6.1.9
   2-oxoglutarate + L-tyrosine zwitterion <-> 3-(4-hydroxyphenyl)pyruvate + L-glutamate  (intracellular)
   Genes: GLX_09460 or GLX_09470 or GLX_20670
   KEGG R00734

2. Prephenate:NAD+ oxidoreductase(decarboxylating), EC 1.3.1.12, 1.3.1.43, 1.3.1.52
   prephenate + NAD(+) <-> NADH(2-) + CO(2) + 3-(4-hydroxyphenyl)pyruvate  (intracellular)
   Genes: GLX_17400 or MetaCyc_GHBT_1786_MONOMER
   KEGG R01728

Genes: GLX_09460, GLX_09470, GLX_20670, GLX_17400, MetaCyc_GHBT_1786_MONOMER